Cardiolipin Biosynthesis CL(10:0/10:0/18:0/i-19:0) (SMP0175510, PW177202)

Organism: Homo sapiens
Category: Metabolite Pathway / Metabolic

Summary
Cardiolipin (CL) is an important component of the inner mitochondrial membrane where it constitutes about 20% of the total lipid composition. It is essential for the optimal function of numerous enzymes that are involved in mitochondrial energy metabolism (Wikipedia). Cardiolipin biosynthesis occurs mainly in the mitochondria, but there also exists an alternative synthesis route for CDP-diacylglycerol that takes place in the endoplasmic reticulum. This second route may supplement this pathway. All membrane-localized enzymes are coloured dark green in the image. First, dihydroxyacetone phosphate (or glycerone phosphate) from glycolysis is used by the cytosolic enzyme glycerol-3-phosphate dehydrogenase [NAD(+)] to synthesize sn-glycerol 3-phosphate. Second, the mitochondrial outer membrane enzyme glycerol-3-phosphate acyltransferase esterifies an acyl-group to the sn-1 position of sn-glycerol 3-phosphate to form 1-acyl-sn-glycerol 3-phosphate (lysophosphatidic acid or LPA). Third, the enzyme 1-acyl-sn-glycerol-3-phosphate acyltransferase converts LPA into phosphatidic acid (PA or 1,2-diacyl-sn-glycerol 3-phosphate) by esterifying an acyl-group to the sn-2 position of the glycerol backbone. PA is then transferred to the inner mitochondrial membrane to continue cardiolipin synthesis. Fourth, magnesium-dependent phosphatidate cytidylyltransferase catalyzes the conversion of PA into CDP-diacylglycerol. Fifth, CDP-diacylglycerol--glycerol-3-phosphate 3-phosphatidyltransferase synthesizes phosphatidylglycerophosphate (PGP). Sixth, phosphatidylglycerophosphatase and protein-tyrosine phosphatase dephosphorylates PGP to form phosphatidylglycerol (PG). Last, cardiolipin synthase catalyzes the synthesis of cardiolipin by transferring a phosphatidyl group from a second CDP-diacylglycerol to PG. It requires a divalent metal cation cofactor.

References
PMID 16678169, PMID 21173190, PMID 22409430, PMID 18238778, PMID 24549054, PMID 7772607, PMID 14702039, PMID 17974005